Organism: Escherichia coli DORA_B_14
Category: Metabolite Pathway / Metabolic
Propagated by homology from SMP0641415

## Summary
Phospholipids are membrane components in E. coli. The major phospholipids of E. coli are phosphatidylethanolamine, phosphatidylglycerol, and cardiolipin. All phospholipids contain sn-glycerol-3-phosphate esterified with fatty acids at the sn-1 and sn-2 positions. The reaction starts from a glycerone phosphate (dihydroxyacetone phosphate) produced in glycolysis. The glycerone phosphate is transformed into an sn-glycerol 3-phosphate (glycerol 3 phosphate) by NADPH-driven glycerol-3-phosphate dehydrogenase. sn-Glycerol 3-phosphate is transformed to a 1-acyl-sn-glycerol 3-phosphate (lysophosphatidic acid). This can be achieved by an sn-glycerol-3-phosphate acyltransferase that interacts either with a long-chain acyl-CoA or with an acyl-[acp]. The 1-acyl-sn-glycerol 3-phosphate is transformed into a 1,2-diacyl-sn-glycerol 3-phosphate (phosphatidic acid) through a 1-acylglycerol-3-phosphate O-acyltransferase. This compound is then converted into a CPD-diacylglycerol through a CTP phosphatidate cytididyltransferase. CPD-diacylglycerol can be transformed either into an L-1-phosphatidylserine or an L-1-phosphatidylglycerol-phosphate through a phosphatidylserine synthase or a phosphatidylglycerophosphate synthase, respectively. The L-1-phosphatidylserine transforms into L-1-phosphatidylethanolamine through a phosphatidylserine decarboxylase. On the other hand, L-1-phosphatidylglycerol-phosphate gets transformed into an L-1-phosphatidyl-glycerol through a phosphatidylglycerophosphatase. These 2 products combine to produce a cardiolipin and an ethanolamine. The L-1 phosphatidyl-glycerol can also interact with cardiolipin synthase resulting in a glycerol and a cardiolipin.

## References
PMID 8041620, PMID 9278503, PMID 16738553, PMID 10074094, PMID 6251087, PMID 6997313, PMID 1557036, PMID 2995358, PMID 2002065, PMID 9205837, PMID 3042771, PMID 7610040, PMID 2846511, PMID 8940025, PMID 9097039, PMID 2846510, PMID 8905232

Pathway: Cardiolipin Biosynthesis CL(16:0/16:0/14:0/19:0cycw7) (SMP0671793)